Organism: Bos taurus
Category: Metabolite Pathway / Metabolic
Propagated by homology from SMP0024183

Summary
A triglyceride (TG, triacylglycerol, TAG, or triacylglyceride) is an ester derived from glycerol and three fatty acids. Triglycerides are the main constituents of body fat in humans and other animals, as well as vegetable fat. They are also present in the blood to enable the bidirectional transference of adipose fat and blood glucose from the liver, and are a major component of human skin oils (Wikipedia). De novo biosynthesis of triglycerides is also known as the phosphatidic acid pathway, and it is mainly associated with the liver and adipose tissue. All membrane-localized enzymes are coloured dark green in the image. First, dihydroxyacetone phosphate (or glycerone phosphate) from glycolysis is used by the cytosolic enzyme glycerol-3-phosphate dehydrogenase [NAD(+)] to synthesize sn-glycerol 3-phosphate. Second, the mitochondrial outer membrane enzyme glycerol-3-phosphate acyltransferase esterifies an acyl-group to the sn-1 position of sn-glycerol 3-phosphate to form 1-acyl-sn-glycerol 3-phosphate (lysophosphatidic acid or LPA). The next three steps are localized to the endoplasmic reticulum membrane. The enzyme 1-acyl-sn-glycerol-3-phosphate acyltransferase converts LPA into phosphatidic acid (1,2-diacyl-sn-glycerol 3-phosphate) by esterifying an acyl-group to the sn-2 position of the glycerol backbone. Next, magnesium-dependent phosphatidate phosphatase catalyzes the conversion of phosphatidic acid into diacylglycerol. Last, the enzyme diacylglycerol O-acyltransferase synthesizes triacylglycerol from diacylglycerol and a fatty acyl-CoA.

Reactions and transport
1. NADH + Dihydroxyacetone phosphate + Hydrogen Ion => NAD + Glycerol 3-phosphate; catalysed by Glycerol-3-phosphate dehydrogenase [NAD(+)], cytoplasmic (GPD1)
2. Linoleoyl-CoA + Glycerol 3-phosphate => Coenzyme A + LPA(18:2(9Z,12Z)/0:0); catalysed by Dihydroxyacetone phosphate acyltransferase (GNPAT)
3. Transport: LPA(18:2(9Z,12Z)/0:0) [Mitochondrial Outer Membrane] => LPA(18:2(9Z,12Z)/0:0) [Endoplasmic Reticulum Membrane]
4. LPA(18:2(9Z,12Z)/0:0) + Docosanoyl-CoA => Coenzyme A + PA(18:2(9Z,12Z)/22:0); catalysed by 1-acyl-sn-glycerol-3-phosphate acyltransferase alpha (AGPAT1)
5. Water + PA(18:2(9Z,12Z)/22:0) => DG(18:2(9Z,12Z)/22:0/0:0) + Phosphate; catalysed by Lipin 1 (LPIN1)
6. DG(18:2(9Z,12Z)/22:0/0:0) + Osbondoyl-CoA => Coenzyme A + TG(18:2(9Z,12Z)/22:0/22:5(4Z,7Z,10Z,13Z,16Z)); catalysed by Diacylglycerol O-acyltransferase 1 (DGAT1)

Linked pathways
Glycolysis via Dihydroxyacetone phosphate

Proteins
Glycerol-3-phosphate dehydrogenase [NAD(+)], cytoplasmic (GPD1, Q5EA88); Dihydroxyacetone phosphate acyltransferase (GNPAT, A4IF87); Lipin 1 (LPIN1, E1BPE8); Diacylglycerol O-acyltransferase 1 (DGAT1, Q8MK44); 1-acyl-sn-glycerol-3-phosphate acyltransferase alpha (AGPAT1, Q95JH2)

Metabolites
Coenzyme A; DG(18:2(9Z,12Z)/22:0/0:0); Dihydroxyacetone phosphate; Docosanoyl-CoA; Glycerol 3-phosphate; Hydrogen Ion; LPA(18:2(9Z,12Z)/0:0); Linoleoyl-CoA; NAD; NADH; Osbondoyl-CoA; PA(18:2(9Z,12Z)/22:0); Phosphate; TG(18:2(9Z,12Z)/22:0/22:5(4Z,7Z,10Z,13Z,16Z)); Water

References
PMID 8944226, PMID 16305752, PMID 11860120, PMID 19393038, PMID 11827942, PMID 12077321

Pathway: De Novo Triacylglycerol Biosynthesis TG(18:2(9Z,12Z)/22:0/22:5(4Z,7Z,10Z,13Z,16Z)) (SMP0075570, PW076586)